AGORA2 Bordetella hinzii OH87 BAL007II: Tyrosine metabolism
Organism: Bordetella hinzii OH87 BAL007II
9 reactions and 22 genes.

1. 3, 4-Dihydroxyphenylethyleneglycol:NAD+ Oxidoreductase (34DHOXPEGOX), EC 1.1.1.1
   3,4-Dihydroxymandelaldehyde + H+ + NADH ⇌ 3,4-Dihydroxyphenylethyleneglycol + NAD+  (cytosol)
   Genes: g.240068.CDS.1026 or g.240068.CDS.2630 or g.240068.CDS.2087 or g.240068.CDS.3746 or g.240068.CDS.1605

2. 3-Hydroxy-L-Tyrosine Carboxy-Lyase (3HLYTCL), EC 4.1.1.28
   L-dopa + H+ → CO2 + Dopamine  (cytosol)
   Genes: g.240068.CDS.4545

3. 2,4-dihydroxyhept-2-ene-1,7-dioic acid aldolase (DHEDAA), EC 4.1.2.52
   2,4-Dihydroxyhept-2-enedioate → Pyruvate + Succinic semialdehyde  (cytosol)
   Genes: g.240068.CDS.927

4. prephenate dehydrogenase (PPND), EC 1.3.1.12
   NAD+ + Prephenate → 3-(4-hydroxyphenyl)pyruvate + CO2 + NADH  (cytosol)
   Genes: g.240068.CDS.4276

5. 4-Hydroxyphenylpyruvate:Oxygen Oxidoreductase (34HPPOR), EC 1.13.11.27
   3-(4-hydroxyphenyl)pyruvate + O2 → CO2 + homogentisate  (cytosol)
   Genes: g.240068.CDS.3317 or g.240068.CDS.3317

6. Homogentisate:Oxygen 1, 2-Oxidoreductase (Decyclizing) (HGNTOR), EC 1.13.11.5
   homogentisate + O2 → 4-maleylacetoacetate + H+  (cytosol)
   Genes: g.240068.CDS.1595 or g.240068.CDS.83

7. Tyrosine Transaminase (TYRTA), EC 2.6.1.1, 2.6.1.5, 2.6.1.57, 2.6.1.9
   2-Oxoglutarate + L-tyrosine ⇌ 3-(4-hydroxyphenyl)pyruvate + L-glutamate  (cytosol)
   Genes: (g.240068.CDS.46 or g.240068.CDS.4286 or g.240068.CDS.1424 or g.240068.CDS.3507 or g.240068.CDS.1746 or g.240068.CDS.3147 or g.240068.CDS.4535 or g.240068.CDS.1533) or (g.240068.CDS.4602 and (g.240068.CDS.3343 or g.240068.CDS.2515))

8. PrephenateNADP+ oxidoreductase(decarboxylating) (PPND2), EC 1.3.1.13
   NADP+ + Prephenate → 3-(4-hydroxyphenyl)pyruvate + CO2 + NADPH  (cytosol)
   Genes: g.240068.CDS.4276

9. L-Tyrosine Carboxy-Lyase (TYRCBOX), EC 4.1.1.25, 4.1.1.28
   H+ + L-tyrosine → CO2 + Tyramine  (cytosol)
   Genes: g.240068.CDS.4545

Genes: g.240068.CDS.1026, g.240068.CDS.2630, g.240068.CDS.2087, g.240068.CDS.3746, g.240068.CDS.1605, g.240068.CDS.3317, g.240068.CDS.4545, g.240068.CDS.927, g.240068.CDS.1595, g.240068.CDS.83, g.240068.CDS.4276, g.240068.CDS.46, g.240068.CDS.4286, g.240068.CDS.1424, g.240068.CDS.3507, g.240068.CDS.1746, g.240068.CDS.3147, g.240068.CDS.4535, g.240068.CDS.1533, g.240068.CDS.4602, g.240068.CDS.3343, g.240068.CDS.2515